C5-Branched dibasic acid metabolism in Idiomarina loihiensis (strain ATCC BAA-735 / DSM 15497 / L2-TR)
Subsystem of Path2Models BMID000000141347, a genome-scale metabolic model of Idiomarina loihiensis (strain ATCC BAA-735 / DSM 15497 / L2-TR). It holds 2 reactions and 4 genes.
The model assigns no subsystems; reactions are grouped by the KEGG pathway of their KEGG reaction, so a group may be only a fragment of its pathway. Arrows are two-way because the pipeline did not curate directions.

reaction | equation | compartment | EC | gene rule | PMID
pyruvate:pyruvate acetaldehydetransferase (decarboxylating) | H(+) + 2 pyruvate <=> CO(2) + 2-acetyllactate | intracellular | 2.2.1.6, 4.1.3.18 | IL_RS13260 [IL2585] or MetaCyc_GI0U_2601_MONOMER | -
Itaconate:CoA ligase (ADP-forming) | CoA + itaconate(2-) + ATP <=> itaconyl-CoA(5-) + ADP + phosphate | intracellular | 6.2.1.5 | sucD [IL1500] or sucC [IL1501] | -